2015_04_16_model (marichards/methanococcus): Amino sugar and nucleotide sugar metabolism
Organism: an organism or community that the file does not name
6 reactions and 5 genes.
The model file names no subsystems; reactions are grouped by the subsystem or pathway that their identifiers have in BiGG, VMH, KEGG or MetaCyc, so a group may be only a fragment of its pathway.

1. Acetyl-CoA:D-glucosamine-1-phosphate N-acetyltransferase, EC 2.3.1.157, 2.3.1.4
   D-Glucosamine1-phosphate + Acetyl-CoA → H + N-Acetyl-D-glucosamine1-phosphate + CoA  (cytosol)
   Genes: mmp1076 and mmp1076

2. UTP:N-acetyl-alpha-D-glucosamine-1-phosphate uridylyltransferase, EC 2.7.7.23
   N-Acetyl-D-glucosamine1-phosphate + UTP ⇌ PPi + UDP-N-acetylglucosamine  (cytosol)
   Genes: mmp1076 and mmp1076

3. UDP-N-acetyl-D-glucosamine 4-epimerase, EC 5.1.3.7
   UDP-N-acetylglucosamine ⇌ UDP-N-acetyl-D-galactosamine  (cytosol)
   Genes: mmp1090

4. UDP-N-acetyl-D-glucosamine 2-epimerase, EC 5.1.3.14
   H2O + UDP-N-acetylglucosamine → UDP + N-Acetyl-D-mannosamine  (cytosol)
   Genes: mmp0705 or mmp0357

5. UDP-N-acetyl-D-glucosamine 2-epimerase, EC 5.1.3.14
   UDP-N-acetylglucosamine ⇌ UDP-N-acetyl-D-mannosamine  (cytosol)
   Genes: mmp0705 or mmp0357

6. D-Glucosamine 1-phosphate 1,6-phosphomutase, EC 5.4.2.10, 5.4.2.2
   D-Glucosamine1-phosphate ⇌ D-Glucosamine_phosphate  (cytosol)
   Genes: mmp1077